One carbon pool by folate in Enterococcus faecalis
Subsystem of 657310.3 (emmamglass/PATHGENN), a genome-scale metabolic model of Enterococcus faecalis. It holds 12 reactions and 14 genes.
The model file names no subsystems; reactions are grouped by the subsystem or pathway that their identifiers have in BiGG, VMH, KEGG or MetaCyc, so a group may be only a fragment of its pathway.
Identifiers like lki:LKI_09915 are KEGG genes, often of other species, which seem to stand in for this genome's matching genes.

- 5-Formyltetrahydrofolate + ATP -> 5-10-Methenyltetrahydrofolate + ADP + Phosphate in the cytosol. 5-Formyltetrahydrofolate Cyclo-Ligase (EC 6.3.3.2), encoded by lki:LKI_09915 or ene:ENT_19570 or rum:CK1_06990 or lpil:LIP_0154.
- H+ + 10-Formyltetrahydrofolate <-> H2O + 5-10-Methenyltetrahydrofolate in the cytosol. Methenyltetrahydrofolate Cyclohydrolase (EC 3.5.4.9), encoded by ene:ENT_21110.
- NADPH + 5-10-Methenyltetrahydrofolate <-> NADP + 5-10-Methylenetetrahydrofolate in the cytosol. Methylenetetrahydrofolate Dehydrogenase (Nadp+) (EC 1.5.1.5), encoded by ene:ENT_21110.
- 2 H+ + Tetrahydrofolate + N-Formyl-GAR <-> GAR + H2O + 5-10-Methenyltetrahydrofolate in the cytosol. N2-Formyl-N1-(5-phospho-D-ribosyl)glycinamide formyltransferase (EC 2.1.2.2), encoded by ene:ENT_11950.
- Tetrahydrofolate + ATP + Formate <-> 10-Formyltetrahydrofolate + ADP + Phosphate in the cytosol. Formate--Tetrahydrofolate Ligase (EC 6.3.4.3), encoded by asac:ATHSA_0965 or ene:ENT_11330.
- L-Methionyl-tRNA + 10-Formyltetrahydrofolate <-> N-Formylmethionyl-tRNA + H+ + Tetrahydrofolate in the cytosol. 10-Formyltetrahydrofolate:L-methionyl-tRNA N-formyltransferase (EC 2.1.2.9), encoded by eat:EAT1b_2867 or exm:U719_10860 or efa:EF3123.
- Folate + 2 NADPH + 2 H+ <-> 2 NADP + Tetrahydrofolate in the cytosol. 5,6,7,8-Tetrahydrofolate:Nadp+ Oxidoreductase (EC 1.5.1.3), encoded by efa:EF1577 or dat:HRM2_08780 or magq:MGMAQ_1565.
- NADP + Tetrahydrofolate <-> NADPH + H+ + Dihydrofolate in the cytosol. 5,6,7,8-tetrahydrofolate:NADP+ oxidoreductase (EC 1.5.1.3), encoded by efa:EF1577 or dat:HRM2_08780 or magq:MGMAQ_1565.
- Dihydrofolate + NAD <-> NADH + H+ + Folate in the cytosol. Dihydrofolate:NAD+ oxidoreductase (EC 1.5.1.3), encoded by efa:EF1577 or dat:HRM2_08780 or magq:MGMAQ_1565.
- 2 NAD + Tetrahydrofolate <-> 2 NADH + 2 H+ + Folate in the cytosol. 5,6,7,8-Tetrahydrofolate:NAD+ oxidoreductase (EC 1.5.1.3), encoded by efa:EF1577 or dat:HRM2_08780 or magq:MGMAQ_1565.
- NADP + Dihydrofolate <-> NADPH + H+ + Folate in the cytosol. Dihydrofolate:NADP+ oxidoreductase (EC 1.5.1.3), encoded by efa:EF1577 or dat:HRM2_08780 or magq:MGMAQ_1565.
- NADH + H+ + Dihydrofolate <-> NAD + Tetrahydrofolate in the cytosol. 5,6,7,8-Tetrahydrofolate:NAD+ oxidoreductase (EC 1.5.1.3), encoded by efa:EF1577 or dat:HRM2_08780 or magq:MGMAQ_1565.

Genes: asac:ATHSA_0965, ene:ENT_11330, efa:EF1577, dat:HRM2_08780, magq:MGMAQ_1565, lki:LKI_09915, ene:ENT_19570, rum:CK1_06990, lpil:LIP_0154, ene:ENT_21110, eat:EAT1b_2867, exm:U719_10860, efa:EF3123, ene:ENT_11950